Cardiolipin Biosynthesis CL(11:0/a-13:0/a-15:0/23:0) (SMP0185882)

Organism: Homo sapiens
Category: Metabolite Pathway / Metabolic

Description:
Cardiolipin (CL) is an important component of the inner mitochondrial membrane where it constitutes about 20% of the total lipid composition. It is essential for the optimal function of numerous enzymes that are involved in mitochondrial energy metabolism (Wikipedia). Cardiolipin biosynthesis occurs mainly in the mitochondria, but there also exists an alternative synthesis route for CDP-diacylglycerol that takes place in the endoplasmic reticulum. This second route may supplement this pathway. All membrane-localized enzymes are coloured dark green in the image. First, dihydroxyacetone phosphate (or glycerone phosphate) from glycolysis is used by the cytosolic enzyme glycerol-3-phosphate dehydrogenase [NAD(+)] to synthesize sn-glycerol 3-phosphate. Second, the mitochondrial outer membrane enzyme glycerol-3-phosphate acyltransferase esterifies an acyl-group to the sn-1 position of sn-glycerol 3-phosphate to form 1-acyl-sn-glycerol 3-phosphate (lysophosphatidic acid or LPA). Third, the enzyme 1-acyl-sn-glycerol-3-phosphate acyltransferase converts LPA into phosphatidic acid (PA or 1,2-diacyl-sn-glycerol 3-phosphate) by esterifying an acyl-group to the sn-2 position of the glycerol backbone. PA is then transferred to the inner mitochondrial membrane to continue cardiolipin synthesis. Fourth, magnesium-dependent phosphatidate cytidylyltransferase catalyzes the conversion of PA into CDP-diacylglycerol. Fifth, CDP-diacylglycerol--glycerol-3-phosphate 3-phosphatidyltransferase synthesizes phosphatidylglycerophosphate (PGP). Sixth, phosphatidylglycerophosphatase and protein-tyrosine phosphatase dephosphorylates PGP to form phosphatidylglycerol (PG). Last, cardiolipin synthase catalyzes the synthesis of cardiolipin by transferring a phosphatidyl group from a second CDP-diacylglycerol to PG. It requires a divalent metal cation cofactor.

Proteins:
Glycerol-3-phosphate dehydrogenase [NAD(+)], cytoplasmic (GPD1, P21695); 1-Acyl-sn-glycerol-3-phosphate acyltransferase epsilon (AGPAT5, Q9NUQ2); Phosphatidate cytidylyltransferase 2 (CDS2, O95674); CDP-diacylglycerol--glycerol-3-phosphate 3-phosphatidyltransferase, mitochondrial (PGS1, Q32NB8); Phosphatidylglycerophosphatase and protein-tyrosine phosphatase 1 (PTPMT1, Q8WUK0); Cardiolipin synthase (CRLS1, Q9UJA2); Glycerol-3-phosphate acyltransferase

Genes in the diagram:
GPAM

Metabolites:
Anteisotridecanoyl-CoA; Coenzyme A; Cytidine monophosphate; Cytidine triphosphate; Dihydroxyacetone phosphate; Glycerol 3-phosphate; Hydrogen Ion; NAD; NADH; PG(16:0/16:0); Phosphate; Pyrophosphate; Undecanoyl-CoA; Water

Reactions among these elements:
1. Dihydroxyacetone phosphate + NADH => Glycerol 3-phosphate + NAD; catalyst: Glycerol-3-phosphate dehydrogenase [NAD(+)], cytoplasmic (GPD1)

References:
PMID 16678169, PMID 21173190, PMID 22409430, PMID 16460752, PMID 24549054, PMID 7772607, PMID 14702039, PMID 17974005